SRR9206015.asm1 (Gibbons-Lab/2021_microbiome_course_data): Thiamine metabolism
Organism: an organism or community that the file does not name
4 reactions and 2 genes.
The model file names no subsystems; reactions are grouped by the subsystem or pathway that their identifiers have in BiGG, VMH, KEGG or MetaCyc, so a group may be only a fragment of its pathway.

1. 4 amino 5 hydroxymethyl 2 methylpyrimidine synthetase
   5-amino-1-(5-phospho-D-ribosyl)imidazole + 2 H+ → 4-Amino-5-hydroxymethyl-2-methylpyrimidine + Glycolaldehyde + Phosphate  (cytosol)
   Genes: k141_1724_22

2. Thiazole synthesis from xylulose
   L-Cysteine + 1-deoxy-D-xylulose + Oxidized ferredoxin + L-Tyrosine → 4-Hydroxy-benzyl alcohol + 4-Methyl-5-(2-hydroxyethyl)-thiazole + CO2 + Reduced ferredoxin + H2O + 2 H+ + Ammonium + Pyruvate  (cytosol)
   Genes: k141_1724_23

3. Thiamine diphosphokinase, EC 2.7.6.2
   ATP + Thiamin → AMP + H+ + Thiamine diphosphate  (cytosol)

4. Thiaminase, EC 3.5.99.2
   H2O + Thiamin → 4-Amino-5-hydroxymethyl-2-methylpyrimidine + 4-Methyl-5-(2-hydroxyethyl)-thiazole + H+  (cytosol)